Propanoate metabolism in Bacteroides thetaiotaomicron dnLKV9
Subsystem of AGORA2 Bacteroides thetaiotaomicron dnLKV9, a genome-scale metabolic model of Bacteroides thetaiotaomicron dnLKV9, version 2.01. It holds 11 reactions and 26 genes.

reaction | equation | compartment | EC | gene rule | PMID
AACOAT: Acetoacetyl Coenzyme A:Acetate Coa-Transferase | Acetoacetate + ATP + CoA -> Acetoacetyl-CoA + AMP + Diphosphate | cytosol | 6.2.1.16 | (FE838_RS16890 [WP_011107399.1] or FE838_RS19650 [WP_011107663.1] or FE838_RS07245 [WP_008762502.1] or C799_RS18260 or FE838_RS00250 [WP_008759749.1] or C799_RS01945 or C799_RS16050 or C799_RS18740 or C799_RS10220 or C799_RS08220) and unknown gene | -
BFAPT: ATP:branched-chain-fatty-acid 1-phosphotransferase | ATP + H+ + Isobutyrate, 2-Methylpropanoate <-> 2-Methylpropanoyl phosphate + ADP | cytosol | - | FE838_RS20410 [WP_008764912.1] | -
MICITDr: 2-Methylisocitrate Dehydratase | (Z)-but-2-ene-1,2,3-tricarboxylate + H2O <-> (2S,3R)-3-hydroxybutane-1,2,3-tricarboxylate | cytosol | 4.2.1.99 | C799_RS14790 or WP_008760593.1 | -
MMM2r: Methylmalonyl-CoA mutase | Succinyl-CoA <-> (R)-methylmalonyl-CoA(5-) | cytosol | 5.4.99.2 | scpA [WP_008759796.1] or C799_RS10505 | -
MME: methylmalonyl-CoA epimerase | (R)-methylmalonyl-CoA(5-) <-> (S)-methylmalonyl-CoA(5-) | cytosol | 5.1.99.1 | C799_RS22070 or mce [WP_002561104.1] | -
PYRCT: S 2 Methyl 3 oxopropanoyl CoA pyruvate carboxyltransferase | (S)-methylmalonyl-CoA(5-) + Pyruvate <-> Oxaloacetate + Propanoyl-CoA | cytosol | - | C799_RS18400 or pyrB [WP_008761416.1] | -
MALCOAPYRCT: Malonyl CoA pyruvate carboxytransferase | Malonyl-CoA + Pyruvate <-> Acetyl-CoA + Oxaloacetate | cytosol | - | pyrB [WP_008761416.1] or C799_RS18400 | -
PTA2: Phosphate acetyltransferase | phosphate + Propanoyl-CoA -> CoA + Propanoyl phosphate | cytosol | 2.3.1.8 | pta [WP_008762631.1] or C799_RS01220 | -
PPAKr: Propionate kinase | ADP + Propanoyl phosphate <-> ATP + Propionate | cytosol | 2.7.2.1 | C799_RS01215 or WP_016269790.1 | -
MMSAD5: 3-Oxopropanoate:NADP+ oxidoreductase (decarboxylating, CoA-acetylating) | CoA + 3-oxopropanoate + NADP+ <-> H+ + Malonyl-CoA + NADPH | cytosol | - | C799_RS01485 or FE838_RS07665 [WP_008762581.1] | -
OBTFL: 2-Oxobutanoate formate lyase | 2-Oxobutanoate + CoA -> Formate + Propanoyl-CoA | cytosol | 2.3.1.54 | C799_RS13760 | -

Genes: FE838_RS16890, FE838_RS19650, FE838_RS07245, C799_RS18260, FE838_RS00250, C799_RS01945, C799_RS16050, C799_RS18740, C799_RS10220, C799_RS08220, FE838_RS20410, pyrB, C799_RS18400, C799_RS14790, WP_008760593.1, C799_RS22070, mce, scpA, C799_RS10505, C799_RS01485, FE838_RS07665, C799_RS13760, C799_RS01215, WP_016269790.1, pta, C799_RS01220